Arginine and proline metabolism - Coxiella endosymbiont of Amblyomma sculptum
KEGG pathway cend00330
Organism: Coxiella endosymbiont of Amblyomma sculptum (Prokaryotes > Bacteria > other Gammaproteobacteria > Coxiella)
Derived from the reference map by orthology, which does not show that the pathway is active here.
Class: Metabolism > Amino acid metabolism

[Reactions]
- L-Ornithine => Putrescine. L-Ornithine <=> Putrescine + CO2 (R00670, EC 4.1.1.17). Catalysed by ornithine decarboxylase: EGQ50_01040.
- N1-(3-Aminopropyl)agmatine => Urea + Spermidine. N1-(3-Aminopropyl)agmatine + H2O <=> Spermidine + Urea (R10347, EC 3.5.3.24). Catalysed by N1-aminopropylagmatine ureohydrolase: speB (EGQ50_01050).
- L-erythro-4-Hydroxyglutamate => (4R)-4-Hydroxy-2-oxoglutarate. L-erythro-4-Hydroxyglutamate + 2-Oxoglutarate <=> (4R)-4-Hydroxy-2-oxoglutarate + L-Glutamate (R05052, EC 2.6.1.1). Catalysed by aspartate aminotransferase: EGQ50_02845.
